One subsystem of bg11-EX_photon_e:478.046-control_7h_30Context_Model (extrevaro/e-merlin), a genome-scale metabolic model of an organism or community that the file does not name: 12 reactions and 14 genes.
The model file names no subsystems; reactions are grouped by the subsystem or pathway that their identifiers have in BiGG, VMH, KEGG or MetaCyc, so a group may be only a fragment of its pathway.

1. Arginyl-tRNA synthetase, EC 6.1.1.19
   ATP C10H12N5O13P3 + L-Arginine + TRNA(Arg) -> Diphosphate + AMP C10H12N5O7P + L-Arginyl-tRNA(Arg)  (cytosol)
   Genes: SGL_RS16720

2. Asparaginyl-tRNA synthetase, EC 6.1.1.22
   ATP C10H12N5O13P3 + L-Asparagine + TRNA Asn C10H17O10PR2 -> Diphosphate + AMP C10H12N5O7P + L-Asparaginyl-tRNA(Asn)  (cytosol)
   Genes: SGL_RS16775

3. Aspartyl-tRNA synthetase, EC 6.1.1.12, 6.1.1.23
   ATP C10H12N5O13P3 + L-Aspartate + TRNA(Asp) -> L-Aspartyl-tRNA(Asp) + Diphosphate + AMP C10H12N5O7P  (cytosol)
   Genes: SGL_RS08775

4. Alanyl-tRNA synthetase, EC 6.1.1.7
   ATP C10H12N5O13P3 + L-Alanine + TRNA(Ala) -> Diphosphate + AMP C10H12N5O7P + L-Alanyl-tRNA(Ala)  (cytosol)
   Genes: SGL_RS11990

5. Glycyl-tRNA synthetase, EC 6.1.1.14
   ATP C10H12N5O13P3 + Glycine + TRNA(Gly) -> Diphosphate + AMP C10H12N5O7P + Glycyl-tRNA(Gly)  (cytosol)
   Genes: SGL_RS13565 and SGL_RS14290

6. Isoleucyl-tRNA synthetase, EC 6.1.1.5
   ATP C10H12N5O13P3 + L-Isoleucine + TRNA(Ile) -> Diphosphate + AMP C10H12N5O7P + L-Isoleucyl-tRNA(Ile)  (cytosol)
   Genes: SGL_RS06865

7. Leucyl-tRNA synthetase, EC 6.1.1.4
   ATP C10H12N5O13P3 + L-Leucine + TRNA(Leu) -> Diphosphate + AMP C10H12N5O7P + L-Leucyl-tRNA(Leu)  (cytosol)
   Genes: SGL_RS05615

8. Seryl-tRNA synthetase, EC 6.1.1.11
   ATP C10H12N5O13P3 + L-Serine + TRNA(Ser) -> Diphosphate + AMP C10H12N5O7P + L-Seryl-tRNA(Ser)  (cytosol)
   Genes: SGL_RS05225

9. Threonyl-tRNA synthetase, EC 6.1.1.3
   ATP C10H12N5O13P3 + L-Threonine + TRNA(Thr) -> Diphosphate + AMP C10H12N5O7P + L-Threonyl-tRNA(Thr)  (cytosol)
   Genes: SGL_RS15335

10. Tyrosyl-tRNA synthetase, EC 6.1.1.1
   ATP C10H12N5O13P3 + L-Tyrosine + TRNA(Tyr) -> Diphosphate + AMP C10H12N5O7P + L-Tyrosyl-tRNA(Tyr)  (cytosol)
   Genes: SGL_RS04920 or SGL_RS04935

11. Valyl-tRNA synthetase, EC 6.1.1.9
   ATP C10H12N5O13P3 + L-Valine + TRNA(Val) -> Diphosphate + AMP C10H12N5O7P + L-Valyl-tRNA(Val)  (cytosol)
   Genes: SGL_RS16980

12. Prolyl-tRNA synthetase, EC 6.1.1.15
   ATP C10H12N5O13P3 + L-Proline + TRNA(Pro) -> Diphosphate + AMP C10H12N5O7P + L-Prolyl-tRNA(Pro)  (cytosol)
   Genes: SGL_RS09270

Subsystem: tRNA charging